Purine synthesis in Sarcina nov ERR1022285
Subsystem of AGORA2 Sarcina nov ERR1022285, a genome-scale metabolic model of Sarcina nov ERR1022285, version 2.01. It holds 11 reactions and 9 genes.

1. adenylsuccinate lyase (ADSL1r), EC 4.3.2.2
   N6-(1,2-Dicarboxyethyl)-AMP <-> AMP + Fumarate  (cytosol)
   Genes: ERR1022285.contigs.RAST.CDS.2127

2. adenylosuccinate lyase (ADSL2r), EC 4.3.2.2
   (S)-2-[5-Amino-1-(5-phospho-D-ribosyl)imidazole-4-carboxamido]succinate <-> 5-Amino-1-(5-Phospho-D-ribosyl)imidazole-4-carboxamide + Fumarate  (cytosol)
   Genes: ERR1022285.contigs.RAST.CDS.2127

3. Phosphoribosylaminoimidazolecarboxamide Formyltransferase (AICART), EC 2.1.2.3
   10-Formyltetrahydrofolate + 5-Amino-1-(5-Phospho-D-ribosyl)imidazole-4-carboxamide <-> 5-Formamido-1-(5-phospho-D-ribosyl)imidazole-4-carboxamide + 5,6,7,8-Tetrahydrofolate  (cytosol)
   Genes: ERR1022285.contigs.RAST.CDS.1301 and ERR1022285.contigs.RAST.CDS.1301

4. IMP Cyclohydrolase (IMPC), EC 2.1.2.3, 3.5.4.10
   Water + IMP <-> 5-Formamido-1-(5-phospho-D-ribosyl)imidazole-4-carboxamide  (cytosol)
   Genes: ERR1022285.contigs.RAST.CDS.1301 and ERR1022285.contigs.RAST.CDS.1301

5. Glutamine Phosphoribosyldiphosphate Amidotransferase (GLUPRT), EC 2.4.2.14
   L-glutamine + Water + 5-Phospho-alpha-D-ribose 1-diphosphate -> L-glutamate + Diphosphate + 5-Phospho-beta-D-ribosylamine  (cytosol)
   Genes: ERR1022285.contigs.RAST.CDS.1298

6. phosphoribosylglycinamide synthetase (PRAGS), EC 6.3.4.13
   ATP + Glycine + 5-Phospho-beta-D-ribosylamine -> ADP + N1-(5-Phospho-D-ribosyl)glycinamide + proton + hydrogenphosphate  (cytosol)
   Genes: ERR1022285.contigs.RAST.CDS.1302

7. phosphoribosylglycinamide formyltransferase, irreversible (GARFTi), EC 2.1.2.2
   10-Formyltetrahydrofolate + N1-(5-Phospho-D-ribosyl)glycinamide -> N2-Formyl-N1-(5-phospho-D-ribosyl)glycinamide + proton + 5,6,7,8-Tetrahydrofolate  (cytosol)
   Genes: ERR1022285.contigs.RAST.CDS.1300

8. Phosphoribosylformylglycinamidine Synthase (PRFGS), EC 6.3.5.3
   ATP + N2-Formyl-N1-(5-phospho-D-ribosyl)glycinamide + L-glutamine + Water -> ADP + 2-(Formamido)-N1-(5-phospho-D-ribosyl)acetamidine + L-glutamate + proton + hydrogenphosphate  (cytosol)
   Genes: ERR1022285.contigs.RAST.CDS.1295 and unknown gene and ERR1022285.contigs.RAST.CDS.1295

9. phosphoribosylaminoimidazole synthase (PRAIS), EC 6.3.3.1
   ATP + 2-(Formamido)-N1-(5-phospho-D-ribosyl)acetamidine -> ADP + 5-amino-1-(5-phospho-D-ribosyl)imidazole + 2 proton + hydrogenphosphate  (cytosol)
   Genes: ERR1022285.contigs.RAST.CDS.1299

10. Phosphoribosylaminoimidazole carboxylase (AIRC4), EC 4.1.1.21
   5-amino-1-(5-phospho-D-ribosyl)imidazole + ATP + Bicarbonate -> 5-amino-1-(5-phospho-D-ribosyl)imidazole-4-carboxylate + ADP + proton + hydrogenphosphate  (cytosol)
   Genes: ERR1022285.contigs.RAST.CDS.1296 and unknown gene

11. phosphoribosylaminoimidazolesuccinocarboxamide synthase (PRASCSi), EC 6.3.2.6
   5-amino-1-(5-phospho-D-ribosyl)imidazole-4-carboxylate + L-aspartate + ATP -> (S)-2-[5-Amino-1-(5-phospho-D-ribosyl)imidazole-4-carboxamido]succinate + ADP + proton + hydrogenphosphate  (cytosol)
   Genes: ERR1022285.contigs.RAST.CDS.1297